NT5006 (franciscozorrilla/melanie_screen_GEMs): Lysine biosynthesis
Organism: an organism or community that the file does not name
3 reactions and 1 gene.
The model file names no subsystems; reactions are grouped by the subsystem or pathway that their identifiers have in BiGG, VMH, KEGG or MetaCyc, so a group may be only a fragment of its pathway.

1. L-2,3,4,5-tetrahydrodipicolinate N2-acetyltransferase, EC 2.3.1.89
   Acetyl-CoA + H2O + 2,3,4,5-Tetrahydrodipicolinate → CoA + N-Acetyl-L-2-amino-6-oxopimelate  (cytosol)

2. E N-acetyl-L,L-diaminopimelate aminotransferase, EC 2.6.1.-
   L-Glutamate + N-Acetyl-L-2-amino-6-oxopimelate ⇌ 2-Oxoglutarate + N6-Acetyl-LL-2,6-diaminoheptanedioate  (cytosol)
   Genes: NZ_CP068170_1_404

3. N-acetyl-L,L-diaminopimelate deacetylase, EC 3.5.1.47
   H2O + N6-Acetyl-LL-2,6-diaminoheptanedioate ⇌ LL-2,6-Diaminoheptanedioate + Acetate  (cytosol)